Purine catabolism in Lactobacillus sakei subsp sakei 23K
Subsystem of AGORA2 Lactobacillus sakei subsp sakei 23K, a genome-scale metabolic model of Lactobacillus sakei subsp sakei 23K, version 2.01. It holds 9 reactions and 8 genes.
Reactions are grouped by the subsystem they have in other AGORA2 strains.

reaction | equation | compartment | EC | gene rule | PMID
5aizc decarboxylase | 5-amino-1-(5-phospho-D-ribosyl)imidazole-4-carboxylate + H+ → 5-amino-1-(5-phospho-D-ribosyl)imidazole + CO2 | cytoplasm | 4.1.1.21 | 314315.21.peg.636 or 314315.21.peg.1529 or 314315.21.peg.635 | -
Adenosine Deaminase | Adenosine + H2O + H+ → Inosine + Ammonium | cytoplasm | 3.5.4.4 | 314315.21.peg.83 | -
Purine-Nucleoside Phosphorylase (Inosine) | Inosine + phosphate ⇌ Hypoxanthine + alpha-D-Ribose 1-phosphate | cytoplasm | 2.4.2.1, 2.4.2.15 | 314315.21.peg.778 | -
Purine-Nucleoside Phosphorylase (Deoxyinosine) | Deoxyinosine + phosphate ⇌ 2-Deoxy-D-ribose 1-phosphate + Hypoxanthine | cytoplasm | 2.4.2.1, 2.4.2.4 | 314315.21.peg.778 | -
Purine-Nucleoside Phosphorylase (Deoxyadenosine) | 2-deoxyadenosine + phosphate ⇌ 2-Deoxy-D-ribose 1-phosphate + Adenine | cytoplasm | 2.4.2.1 | 314315.21.peg.778 | -
Purine-Nucleoside Phosphorylase (Deoxyguanosine) | Deoxyguanosine + phosphate ⇌ 2-Deoxy-D-ribose 1-phosphate + Guanine | cytoplasm | 2.4.2.1, 2.4.2.4 | 314315.21.peg.778 | -
Purine-Nucleoside Phosphorylase (Guanosine) | Guanosine + phosphate ⇌ Guanine + alpha-D-Ribose 1-phosphate | cytoplasm | 2.4.2.1, 2.4.2.15 | 314315.21.peg.778 | -
adenosine hydrolase | Adenosine + H2O → Adenine + D-ribose | cytoplasm | 3.2.2.8 | 314315.21.peg.524 or 314315.21.peg.247 | -
xanthine phosphoribosyltransferase | 5-Phospho-alpha-D-ribose 1-diphosphate + Xanthine → Diphosphate + Xanthosine 5-phosphate | cytoplasm | 2.4.2.22, 2.4.2.8 | 314315.12.1525.peg | -